One subsystem of AGORA2 Staphylococcus aureus M1126, a genome-scale metabolic model of Staphylococcus aureus M1126, version 2.01: 124 reactions and 11 genes.

1. 2-methylpropionyl-ACPmalonyl-[acyl-carrier-protein] C-acyltransferase (decarboxylating), EC 2.3.1.41
   2-methylpropionyl-ACP,isobutyryl-ACP + H+ + Malonyl-[acyl-carrier protein] -> 4-methyl-3-oxo-pentanoyl-ACP + acyl carrier protein + CO2  (cytosol)
   Genes: WW7_RS08500 and WW7_RS08495

2. 4-methyl-3-oxo-pentanoyl-ACPNADP+ oxidoreductase, EC 1.1.1.100
   4-methyl-3-oxo-pentanoyl-ACP + H+ + NADPH <-> 4-methyl-3-hydroxy-pentanoyl-ACP + NADP+  (cytosol)
   Genes: WW7_RS09530

3. 3-methylbutanoyl-ACPmalonyl-[acyl-carrier-protein] C-acyltransferase (decarboxylating), EC 2.3.1.41
   3-methylbutanoyl-ACP,isovaleryl-ACP + H+ + Malonyl-[acyl-carrier protein] -> 5-methyl-3-oxo-hexanoyl-ACP + acyl carrier protein + CO2  (cytosol)
   Genes: WW7_RS08495 and WW7_RS08500

4. 5-methyl-3-oxo-hexanoyl-ACPNADP+ oxidoreductase, EC 1.1.1.100
   5-methyl-3-oxo-hexanoyl-ACP + H+ + NADPH <-> 5-methyl-3-hydroxy-hexanoyl-ACP + NADP+  (cytosol)
   Genes: WW7_RS09530

5. 5-methyl-3-hydroxy-hexanoyl-ACP hydro-lyase, EC 4.2.1.59
   5-methyl-3-hydroxy-hexanoyl-ACP -> 5-methyl-trans-hex-2-enoyl-ACP + H2O  (cytosol)

6. 5-methyl-trans-hex-2-enoyl-ACPNAD+ oxidoreductase (A-specific), EC 1.3.1.9
   5-methyl-trans-hex-2-enoyl-ACP + H+ + NADH -> 5-methyl-hexanoyl-ACP + NAD+  (cytosol)
   Genes: WW7_RS08630

7. 5-methyl-hexanoyl-ACPmalonyl-[acyl-carrier-protein] C-acyltransferase (decarboxylating), EC 2.3.1.41
   5-methyl-hexanoyl-ACP + H+ + Malonyl-[acyl-carrier protein] -> 7-methyl-3-oxo-octanoyl-ACP + acyl carrier protein + CO2  (cytosol)
   Genes: WW7_RS08495 and WW7_RS08500

8. 7-methyl-3-oxo-octanoyl-ACPNADP+ oxidoreductase, EC 1.1.1.100
   7-methyl-3-oxo-octanoyl-ACP + H+ + NADPH <-> 7-methyl-3-hydroxy-octanoyl-ACP + NADP+  (cytosol)
   Genes: WW7_RS09530

9. 7-methyl-3-hydroxy-octanoyl-ACP hydro-lyase, EC 4.2.1.59
   7-methyl-3-hydroxy-octanoyl-ACP -> 7-methyl-trans-oct-2-enoyl-ACP + H2O  (cytosol)

10. 7-methyl-trans-oct-2-enoyl-ACPNAD+ oxidoreductase (A-specific), EC 1.3.1.9
   7-methyl-trans-oct-2-enoyl-ACP + H+ + NADH -> 7-methyl-octanoyl-ACP + NAD+  (cytosol)
   Genes: WW7_RS08630

11. 7-methyl-octanoyl-ACPmalonyl-[acyl-carrier-protein] C-acyltransferase (decarboxylating), EC 2.3.1.41
   7-methyl-octanoyl-ACP + H+ + Malonyl-[acyl-carrier protein] -> 9-methyl-3-oxo-decanoyl-ACP + acyl carrier protein + CO2  (cytosol)
   Genes: WW7_RS08495 and WW7_RS08500

12. 9-methyl-3-oxo-decanoyl-ACPNADP+ oxidoreductase, EC 1.1.1.100
   9-methyl-3-oxo-decanoyl-ACP + H+ + NADPH <-> 9-methyl-3-hydroxy-decanoyl-ACP + NADP+  (cytosol)
   Genes: WW7_RS09530

13. 9-methyl-3-hydroxy-decanoyl-ACP hydro-lyase, EC 4.2.1.59
   9-methyl-3-hydroxy-decanoyl-ACP -> 9-methyl-trans-dec-2-enoyl-ACP + H2O  (cytosol)

14. 9-methyl-trans-dec-2-enoyl-ACPNAD+ oxidoreductase (A-specific), EC 1.3.1.9
   9-methyl-trans-dec-2-enoyl-ACP + H+ + NADH -> 9-methyl-decanoyl-ACP + NAD+  (cytosol)
   Genes: WW7_RS08630

15. 9-methyl-decanoyl-ACPmalonyl-[acyl-carrier-protein] C-acyltransferase (decarboxylating), EC 2.3.1.41
   9-methyl-decanoyl-ACP + H+ + Malonyl-[acyl-carrier protein] -> 11-methyl-3-oxo-dodecanoyl-ACP + acyl carrier protein + CO2  (cytosol)
   Genes: WW7_RS08495 and WW7_RS08500

16. 11-methyl-3-oxo-dodecanoyl-ACPNADP+ oxidoreductase, EC 1.1.1.100
   11-methyl-3-oxo-dodecanoyl-ACP + H+ + NADPH <-> 11-methyl-3-hydroxy-dodecanoyl-ACP + NADP+  (cytosol)
   Genes: WW7_RS09530

17. 11-methyl-3-hydroxy-dodecanoyl-ACP hydro-lyase, EC 4.2.1.59
   11-methyl-3-hydroxy-dodecanoyl-ACP -> 11-methyl-trans-dodec-2-enoyl-ACP + H2O  (cytosol)

18. 11-methyl-trans-dodec-2-enoyl-ACPNAD+ oxidoreductase (A-specific), EC 1.3.1.9
   11-methyl-trans-dodec-2-enoyl-ACP + H+ + NADH -> 11-methyl-dodecanoyl-ACP + NAD+  (cytosol)
   Genes: WW7_RS08630

19. 11-methyl-dodecanoyl-ACPmalonyl-[acyl-carrier-protein] C-acyltransferase (decarboxylating), EC 2.3.1.41
   11-methyl-dodecanoyl-ACP + H+ + Malonyl-[acyl-carrier protein] -> 13-methyl-3-oxo-tetra-decanoyl-ACP + acyl carrier protein + CO2  (cytosol)
   Genes: WW7_RS08500 and WW7_RS08495

20. 13-methyl-3-oxo-tetra-decanoyl-ACPNADP+ oxidoreductase, EC 1.1.1.100
   13-methyl-3-oxo-tetra-decanoyl-ACP + H+ + NADPH <-> 13-methyl-3-hydroxy-tetra-decanoyl-ACP + NADP+  (cytosol)
   Genes: WW7_RS09530

21. 13-methyl-3-hydroxy-tetra-decanoyl-ACP hydro-lyase, EC 4.2.1.59
   13-methyl-3-hydroxy-tetra-decanoyl-ACP -> 13-methyl-trans-tetra-dec-2-enoyl-ACP + H2O  (cytosol)

22. 13-methyl-trans-tetra-dec-2-enoyl-ACPNAD+ oxidoreductase (A-specific), EC 1.3.1.9
   13-methyl-trans-tetra-dec-2-enoyl-ACP + H+ + NADH -> 13-methyl-tetra-decanoyl-ACP + NAD+  (cytosol)
   Genes: WW7_RS08630

23. 13-methyl-tetra-decanoyl-ACPmalonyl-[acyl-carrier-protein] C-acyltransferase (decarboxylating), EC 2.3.1.41
   13-methyl-tetra-decanoyl-ACP + H+ + Malonyl-[acyl-carrier protein] -> 15-methyl-3-oxo-hexa-decanoyl-ACP + acyl carrier protein + CO2  (cytosol)
   Genes: WW7_RS08495 and WW7_RS08500

24. 15-methyl-3-oxo-hexa-decanoyl-ACPNADP+ oxidoreductase, EC 1.1.1.100
   15-methyl-3-oxo-hexa-decanoyl-ACP + H+ + NADPH <-> 15-methyl-3-hydroxy-hexa-decanoyl-ACP + NADP+  (cytosol)
   Genes: WW7_RS09530

25. 15-methyl-3-hydroxy-hexa-decanoyl-ACP hydro-lyase, EC 4.2.1.59
   15-methyl-3-hydroxy-hexa-decanoyl-ACP -> 15-methyl-trans-hexa-dec-2-enoyl-ACP + H2O  (cytosol)

26. 15-methyl-trans-hexa-dec-2-enoyl-ACPNAD+ oxidoreductase (A-specific), EC 1.3.1.9
   15-methyl-trans-hexa-dec-2-enoyl-ACP + H+ + NADH -> 15-methyl-hexa-decanoyl-ACP + NAD+  (cytosol)
   Genes: WW7_RS08630

27. 4-methyl-3-oxo-hexanoyl-ACPmalonyl-[acyl-carrier-protein] C-acyltransferase (decarboxylating), EC 2.3.1.41
   2-methylbutanoyl-ACP,2-methylbutyryl-ACP + H+ + Malonyl-[acyl-carrier protein] -> 4-methyl-3-oxo-hexanoyl-ACP + acyl carrier protein + CO2  (cytosol)
   Genes: WW7_RS08500 and WW7_RS08495

28. 4-methyl-3-oxo-hexanoyl-ACPNADP+ oxidoreductase, EC 1.1.1.100
   4-methyl-3-oxo-hexanoyl-ACP + H+ + NADPH <-> 4-methyl-3-hydroxy-hexanoyl-ACP + NADP+  (cytosol)
   Genes: WW7_RS09530

29. 4-methyl-3-hydroxy-hexanoyl-ACP hydro-lyase, EC 4.2.1.59
   4-methyl-3-hydroxy-hexanoyl-ACP -> 4-methyl-trans-hex-2-enoyl-ACP + H2O  (cytosol)

30. 4-methyl-trans-hex-2-enoyl-ACPNAD+ oxidoreductase (A-specific), EC 1.3.1.9
   4-methyl-trans-hex-2-enoyl-ACP + H+ + NADH -> 4-methyl-hexanoyl-ACP + NAD+  (cytosol)
   Genes: WW7_RS08630

31. 4-methyl-hexanoyl-ACPmalonyl-[acyl-carrier-protein] C-acyltransferase (decarboxylating), EC 2.3.1.41
   4-methyl-hexanoyl-ACP + H+ + Malonyl-[acyl-carrier protein] -> 6-methyl-3-oxo-octanoyl-ACP + acyl carrier protein + CO2  (cytosol)
   Genes: WW7_RS08500 and WW7_RS08495

32. 6-methyl-3-oxo-octanoyl-ACPNADP+ oxidoreductase, EC 1.1.1.100
   6-methyl-3-oxo-octanoyl-ACP + H+ + NADPH <-> 6-methyl-3-hydroxy-octanoyl-ACP + NADP+  (cytosol)
   Genes: WW7_RS09530

33. 6-methyl-3-hydroxy-octanoyl-ACP hydro-lyase, EC 4.2.1.59
   6-methyl-3-hydroxy-octanoyl-ACP -> 6-methyl-trans-oct-2-enoyl-ACP + H2O  (cytosol)

34. 6-methyl-trans-oct-2-enoyl-ACPNAD+ oxidoreductase (A-specific), EC 1.3.1.9
   6-methyl-trans-oct-2-enoyl-ACP + H+ + NADH -> 6-methyl-octanoyl-ACP + NAD+  (cytosol)
   Genes: WW7_RS08630

35. 6-methyl-octanoyl-ACPmalonyl-[acyl-carrier-protein] C-acyltransferase (decarboxylating), EC 2.3.1.41
   6-methyl-octanoyl-ACP + H+ + Malonyl-[acyl-carrier protein] -> 8-methyl-3-oxo-decanoyl-ACP + acyl carrier protein + CO2  (cytosol)
   Genes: WW7_RS08500 and WW7_RS08495

36. 8-methyl-3-oxo-decanoyl-ACPNADP+ oxidoreductase, EC 1.1.1.100
   8-methyl-3-oxo-decanoyl-ACP + H+ + NADPH <-> 8-methyl-3-hydroxy-decanoyl-ACP + NADP+  (cytosol)
   Genes: WW7_RS09530

37. 8-methyl-3-hydroxy-decanoyl-ACP hydro-lyase, EC 4.2.1.59
   8-methyl-3-hydroxy-decanoyl-ACP -> 8-methyl-trans-dec-2-enoyl-ACP + H2O  (cytosol)

38. 8-methyl-trans-dec-2-enoyl-ACPNAD+ oxidoreductase (A-specific), EC 1.3.1.9
   8-methyl-trans-dec-2-enoyl-ACP + H+ + NADH -> 8-methyl-decanoyl-ACP + NAD+  (cytosol)
   Genes: WW7_RS08630

39. 8-methyl-decanoyl-ACPmalonyl-[acyl-carrier-protein] C-acyltransferase (decarboxylating), EC 2.3.1.41
   8-methyl-decanoyl-ACP + H+ + Malonyl-[acyl-carrier protein] -> 10-methyl-3-oxo-dodecanoyl-ACP + acyl carrier protein + CO2  (cytosol)
   Genes: WW7_RS08500 and WW7_RS08495

40. 10-methyl-3-oxo-dodecanoyl-ACPNADP+ oxidoreductase, EC 1.1.1.100
   10-methyl-3-oxo-dodecanoyl-ACP + H+ + NADPH <-> 10-methyl-3-hydroxy-dodecanoyl-ACP + NADP+  (cytosol)
   Genes: WW7_RS09530

41. 10-methyl-3-hydroxy-dodecanoyl-ACP hydro-lyase, EC 4.2.1.59
   10-methyl-3-hydroxy-dodecanoyl-ACP -> 10-methyl-trans-dodec-2-enoyl-ACP + H2O  (cytosol)

42. 10-methyl-trans-dodec-2-enoyl-ACPNAD+ oxidoreductase (A-specific), EC 1.3.1.9
   10-methyl-trans-dodec-2-enoyl-ACP + H+ + NADH -> 10-methyl-dodecanoyl-ACP + NAD+  (cytosol)
   Genes: WW7_RS08630

43. 10-methyl-dodecanoyl-ACPmalonyl-[acyl-carrier-protein] C-acyltransferase (decarboxylating), EC 2.3.1.41
   10-methyl-dodecanoyl-ACP + H+ + Malonyl-[acyl-carrier protein] -> 12-methyl-3-oxo-tetra-decanoyl-ACP + acyl carrier protein + CO2  (cytosol)
   Genes: WW7_RS08495 and WW7_RS08500

44. 12-methyl-3-oxo-tetra-decanoyl-ACPNADP+ oxidoreductase, EC 1.1.1.100
   12-methyl-3-oxo-tetra-decanoyl-ACP + H+ + NADPH <-> 12-methyl-3-hydroxy-tetra-decanoyl-ACP + NADP+  (cytosol)
   Genes: WW7_RS09530

45. 12-methyl-3-hydroxy-tetra-decanoyl-ACP hydro-lyase, EC 4.2.1.59
   12-methyl-3-hydroxy-tetra-decanoyl-ACP -> 12-methyl-trans-tetra-dec-2-enoyl-ACP + H2O  (cytosol)

46. 12-methyl-trans-tetra-dec-2-enoyl-ACPNAD+ oxidoreductase (A-specific), EC 1.3.1.9
   12-methyl-trans-tetra-dec-2-enoyl-ACP + H+ + NADH -> 12-methyl-tetra-decanoyl-ACP + NAD+  (cytosol)
   Genes: WW7_RS08630

47. 12-methyl-tetra-decanoyl-ACPmalonyl-[acyl-carrier-protein] C-acyltransferase (decarboxylating), EC 2.3.1.41
   12-methyl-tetra-decanoyl-ACP + H+ + Malonyl-[acyl-carrier protein] -> 14-methyl-3-oxo-hexa-decanoyl-ACP + acyl carrier protein + CO2  (cytosol)
   Genes: WW7_RS08500 and WW7_RS08495

48. 14-methyl-3-oxo-hexa-decanoyl-ACPNADP+ oxidoreductase, EC 1.1.1.100
   14-methyl-3-oxo-hexa-decanoyl-ACP + H+ + NADPH <-> 14-methyl-3-hydroxy-hexa-decanoyl-ACP + NADP+  (cytosol)
   Genes: WW7_RS09530

49. 14-methyl-3-hydroxy-hexa-decanoyl-ACP hydro-lyase, EC 4.2.1.59
   14-methyl-3-hydroxy-hexa-decanoyl-ACP -> 14-methyl-trans-hexa-dec-2-enoyl-ACP + H2O  (cytosol)

50. 14-methyl-trans-hexa-dec-2-enoyl-ACPNAD+ oxidoreductase (A-specific), EC 1.3.1.9
   14-methyl-trans-hexa-dec-2-enoyl-ACP + H+ + NADH -> 14-methyl-hexa-decanoyl-ACP + NAD+  (cytosol)
   Genes: WW7_RS08630

51. acyl-CoA dehydrogenase (octanoyl-CoA), reversed, EC 1.3.8.7, 1.3.8.8
   H+ + NADH + trans-Oct-2-enoyl-CoA -> NAD+ + Octanoyl-CoA (n-C8:0CoA)  (cytosol)
   Genes: WW7_RS04640 or WW7_RS14985

52. acyl-CoA dehydrogenase (decanoyl-CoA), reversed, EC 1.3.8.7, 1.3.8.8
   trans-Dec-2-enoyl-CoA + H+ + NADH -> Decanoyl-CoA (n-C10:0CoA) + NAD+  (cytosol)
   Genes: WW7_RS04640 or WW7_RS14985

53. acyl-CoA dehydrogenase (dodecanoyl-CoA), reversed, EC 1.3.8.7, 1.3.8.8
   trans-Dodec-2-enoyl-CoA + H+ + NADH -> Dodecanoyl-CoA (n-C12:0CoA) + NAD+  (cytosol)
   Genes: WW7_RS14985 or WW7_RS04640

54. acyl-CoA dehydrogenase (tetradecanoyl-CoA), reversed, EC 1.3.8.7, 1.3.8.8
   H+ + NADH + trans-Tetradec-2-enoyl-CoA -> NAD+ + Tetradecanoyl-CoA (n-C14:0CoA)  (cytosol)
   Genes: WW7_RS04640 or WW7_RS14985

55. acyl-CoA dehydrogenase (hexadecanoyl-CoA), irreversible, EC 1.3.8.7, 1.3.8.8
   H+ + trans-Hexadec-2-enoyl-CoA + NADH -> NAD+ + Palmitoyl-CoA (n-C16:0CoA)  (cytosol)
   Genes: WW7_RS14985 or WW7_RS04640

56. 10-methyl-trans-undec-2-enoyl-ACPNAD+ oxidoreductase (A-specific), EC 1.3.1.9
   10-methyl-trans-undec-2-enoyl-ACP + H+ + NADH -> 10-methyl-undecanoyl-ACP + NAD+  (cytosol)
   Genes: WW7_RS08630

57. 10-methyl-undecanoyl-ACPmalonyl-[acyl-carrier-protein] C-acyltransferase (decarboxylating), EC 2.3.1.41
   10-methyl-undecanoyl-ACP + H+ + Malonyl-[acyl-carrier protein] -> 12-methyl-3-oxo-tridecanoyl-ACP + acyl carrier protein + CO2  (cytosol)
   Genes: WW7_RS08495 and WW7_RS08500

58. 12-methyl-3-oxo-tridecanoyl-ACPNADP+ oxidoreductase, EC 1.1.1.100
   12-methyl-3-oxo-tridecanoyl-ACP + H+ + NADPH <-> 12-methyl-3-hydroxy-tridecanoyl-ACP + NADP+  (cytosol)
   Genes: WW7_RS09530

59. 12-methyl-trans-tridec-2-enoyl-ACPNAD+ oxidoreductase (A-specific), EC 1.3.1.9
   12-methyl-trans-tridec-2-enoyl-ACP + H+ + NADH -> 12-methyl-tridecanoyl-ACP + NAD+  (cytosol)
   Genes: WW7_RS08630

60. 12-methyl-tridecanoyl-ACPmalonyl-[acyl-carrier-protein] C-acyltransferase (decarboxylating), EC 2.3.1.41
   12-methyl-tridecanoyl-ACP + H+ + Malonyl-[acyl-carrier protein] -> 14-methyl-3-oxo-pentadecanoyl-ACP + acyl carrier protein + CO2  (cytosol)
   Genes: WW7_RS08495 and WW7_RS08500

61. 14-methyl-3-oxo-pentadecanoyl-ACPNADP+ oxidoreductase, EC 1.1.1.100
   14-methyl-3-oxo-pentadecanoyl-ACP + H+ + NADPH <-> 14-methyl-3-hydroxy-pentadecanoyl-ACP + NADP+  (cytosol)
   Genes: WW7_RS09530

62. 14-methyl-trans-pentadec-2-enoyl-ACPNAD+ oxidoreductase (A-specific), EC 1.3.1.9
   14-methyl-trans-pentadec-2-enoyl-ACP + H+ + NADH -> 14-methyl-pentadecanoyl-ACP + NAD+  (cytosol)
   Genes: WW7_RS08630

63. 4-methyl-trans-pent-2-enoyl-ACPNAD+ oxidoreductase (A-specific), EC 1.3.1.9
   4-methyl-trans-pent-2-enoyl-ACP + H+ + NADH -> 4-methyl-pentanoyl-ACP + NAD+  (cytosol)
   Genes: WW7_RS08630

64. 4-methyl-pentanoyl-ACPmalonyl-[acyl-carrier-protein] C-acyltransferase (decarboxylating), EC 2.3.1.41
   4-methyl-pentanoyl-ACP + H+ + Malonyl-[acyl-carrier protein] -> 6-methyl-3-oxo-heptanoyl-ACP + acyl carrier protein + CO2  (cytosol)
   Genes: WW7_RS08500 and WW7_RS08495

65. 6-methyl-3-oxo-heptanoyl-ACPNADP+ oxidoreductase, EC 1.1.1.100
   6-methyl-3-oxo-heptanoyl-ACP + H+ + NADPH <-> 6-methyl-3-hydroxy-heptanoyl-ACP + NADP+  (cytosol)
   Genes: WW7_RS09530

66. 6-methyl-trans-hept-2-enoyl-ACPNAD+ oxidoreductase (A-specific), EC 1.3.1.9
   6-methyl-trans-hept-2-enoyl-ACP + H+ + NADH -> 6-methyl-heptanoyl-ACP + NAD+  (cytosol)
   Genes: WW7_RS08630

67. 6-methyl-heptanoyl-ACPmalonyl-[acyl-carrier-protein] C-acyltransferase (decarboxylating), EC 2.3.1.41
   6-methyl-heptanoyl-ACP + H+ + Malonyl-[acyl-carrier protein] -> 8-methyl-3-oxo-nonanoyl-ACP + acyl carrier protein + CO2  (cytosol)
   Genes: WW7_RS08495 and WW7_RS08500

68. 8-methyl-3-oxo-nonanoyl-ACPNADP+ oxidoreductase, EC 1.1.1.100
   8-methyl-3-oxo-nonanoyl-ACP + H+ + NADPH <-> 8-methyl-3-hydroxy-nonanoyl-ACP + NADP+  (cytosol)
   Genes: WW7_RS09530

69. 8-methyl-trans-non-2-enoyl-ACPNAD+ oxidoreductase (A-specific), EC 1.3.1.9
   8-methyl-trans-non-2-enoyl-ACP + H+ + NADH -> 8-methyl-nonanoyl-ACP + NAD+  (cytosol)
   Genes: WW7_RS08630

70. 8-methyl-nonanoyl-ACPmalonyl-[acyl-carrier-protein] C-acyltransferase (decarboxylating), EC 2.3.1.41
   8-methyl-nonanoyl-ACP + H+ + Malonyl-[acyl-carrier protein] -> 10-methyl-3-oxo-undecanoyl-ACP + acyl carrier protein + CO2  (cytosol)
   Genes: WW7_RS08500 and WW7_RS08495

71. 10-methyl-3-oxo-undecanoyl-ACPNADP+ oxidoreductase, EC 1.1.1.100
   10-methyl-3-oxo-undecanoyl-ACP + H+ + NADPH <-> 10-methyl-3-hydroxy-undecanoyl-ACP + NADP+  (cytosol)
   Genes: WW7_RS09530

72. 2-Methylprop-2-enoyl-CoA (2-Methylbut-2-enoyl-CoA), EC 4.2.1.17
   2-methylcrotonoyl-CoA(4-) + H2O <-> (2S,3S)-3-hydroxy-2-methylbutanoyl-CoA(4-)  (cytosol)
   Genes: WW7_RS04915

73. 3-hydroxyacyl-CoA dehydrogenase (2-Methylacetoacetyl-CoA), EC 1.1.1.35
   (2S,3S)-3-hydroxy-2-methylbutanoyl-CoA(4-) + NAD+ <-> 2-methylacetoacetyl-CoA(4-) + H+ + NADH  (cytosol)
   Genes: WW7_RS04915 and (WW7_RS15290 or WW7_RS04915)

74. Fatty-Acid- Coenzyme A Ligase (Tetradecanoate), EC 6.2.1.3
   ATP + CoA + tetradecanoate (n-C14:0) -> AMP + Diphosphate + Tetradecanoyl-CoA (n-C14:0CoA)  (cytosol)
   Genes: WW7_RS04925 or WW7_RS06705 or WW7_RS04660

75. C160 Fatty Acid Activation, EC 6.2.1.3
   ATP + CoA + Hexadecanoate (n-C16:0) -> AMP + Palmitoyl-CoA (n-C16:0CoA) + Diphosphate  (cytosol)
   Genes: WW7_RS04660 or WW7_RS06705 or WW7_RS04925

76. Fatty-Acid- Coenzyme A Ligase (Hexadecenoate)
   ATP + CoA + Hexadecenoate (n-C16:1) <-> AMP + Hexadecenoyl-CoA (n-C16:1CoA) + Diphosphate  (cytosol)
   Genes: WW7_RS04925 or WW7_RS06705 or WW7_RS04660

77. C180 Fatty Acid Activation, EC 6.2.1.3
   ATP + CoA + octadecanoate (n-C18:0) -> AMP + Diphosphate + Stearoyl-CoA (n-C18:0CoA)  (cytosol)
   Genes: WW7_RS06705 or WW7_RS04660 or WW7_RS04925

78. C181 Fatty Acid Activation, EC 6.2.1.3
   ATP + CoA + octadecenoate (n-C18:1) -> AMP + Octadecenoyl-CoA (n-C18:1CoA) + Diphosphate  (cytosol)
   Genes: WW7_RS06705 or WW7_RS04660 or WW7_RS04925

79. fatty-acid--CoA ligase (ANTEISO15), EC 6.2.1.3
   ATP + CoA + Fatty acid (Anteiso-C15:0) <-> fa4coa,Anteiso-C15:0 CoA Anteisopentadecanoyl-CoA + AMP + Diphosphate  (cytosol)
   Genes: WW7_RS04925 or WW7_RS04660 or WW7_RS06705

80. fatty-acid--CoA ligase (ANTEISO17), EC 6.2.1.3
   ATP + CoA + Fatty acid (Anteiso-C17:0) <-> fa12coa,Anteiso-C17:0 CoA Anteisoheptadecanoyl-CoA + AMP + Diphosphate  (cytosol)
   Genes: WW7_RS04660 or WW7_RS06705 or WW7_RS04925

81. fatty-acid--CoA ligase (ISO14), EC 6.2.1.3
   ATP + CoA + Fatty acid (Iso-C14:0) <-> AMP + fa1coa,Iso-C14:0 CoA Isotetradecanoyl-CoA + Diphosphate  (cytosol)
   Genes: WW7_RS06705 or WW7_RS04660 or WW7_RS04925

82. fatty-acid--CoA ligase (ISO15), EC 6.2.1.3
   ATP + CoA + Fatty acid (Iso-C15:0) <-> AMP + fa3coa,Iso-C15:0 CoA Isopentadecanoyl-CoA + Diphosphate  (cytosol)
   Genes: WW7_RS04925 or WW7_RS06705 or WW7_RS04660

83. fatty-acid--CoA ligase (ISO16), EC 6.2.1.3
   ATP + CoA + Fatty acid (iso-C16:0) <-> AMP + fa6coa,Iso-C16:0 CoA Isohexadecanoyl-CoA + Diphosphate  (cytosol)
   Genes: WW7_RS06705 or WW7_RS04660 or WW7_RS04925

84. fatty-acid--CoA ligase (ISO17), EC 6.2.1.3
   ATP + CoA + Fatty acid (Iso-C17:0) <-> AMP + fa11coa, Iso-C17:0 CoA Isoheptadecanoyl-CoA + Diphosphate  (cytosol)
   Genes: WW7_RS06705 or WW7_RS04660 or WW7_RS04925

85. 3-hydroxyacyl-CoA dehydrogenase (acetoacetyl-CoA), EC 1.1.1.35
   Acetoacetyl-CoA + H+ + NADH <-> (S)-3-hydroxybutanoyl-CoA(4-) + NAD+  (cytosol)
   Genes: WW7_RS04915 and (WW7_RS15290 or WW7_RS04915)

86. 3-hydroxyacyl-CoA dehydrogenase (3-oxohexanoyl-CoA), EC 1.1.1.35
   3-Oxohexanoyl-CoA + H+ + NADH <-> (S)-3-Hydroxyhexanoyl-CoA + NAD+  (cytosol)
   Genes: WW7_RS04915 and (WW7_RS15290 or WW7_RS04915)

87. 3-hydroxyacyl-CoA dehydrogenase (3-oxooctanoyl-CoA), EC 1.1.1.35
   3-Oxooctanoyl-CoA + H+ + NADH <-> (S)-3-Hydroxyoctanoyl-CoA + NAD+  (cytosol)
   Genes: WW7_RS04915 and (WW7_RS04915 or WW7_RS15290)

88. 3-hydroxyacyl-CoA dehydrogenase (3-oxodecanoyl-CoA), EC 1.1.1.35
   3-Oxodecanoyl-CoA + H+ + NADH <-> (S)-3-Hydroxydecanoyl-CoA + NAD+  (cytosol)
   Genes: (WW7_RS15290 or WW7_RS04915) and WW7_RS04915

89. 3-hydroxyacyl-CoA dehydrogenase (3-oxododecanoyl-CoA), EC 1.1.1.35
   3-Oxododecanoyl-CoA + H+ + NADH <-> (S)-3-Hydroxydodecanoyl-CoA + NAD+  (cytosol)
   Genes: (WW7_RS15290 or WW7_RS04915) and WW7_RS04915

90. 3-hydroxyacyl-CoA dehydrogenase (3-oxotetradecanoyl-CoA), EC 1.1.1.35
   3-Oxotetradecanoyl-CoA + H+ + NADH <-> (S)-3-Hydroxytetradecanoyl-CoA + NAD+  (cytosol)
   Genes: (WW7_RS04915 or WW7_RS15290) and WW7_RS04915

91. 3-hydroxyacyl-CoA dehydrogenase (3-oxohexadecanoyl-CoA), EC 1.1.1.35
   3-oxopalmitoyl-CoA(4-) + H+ + NADH <-> (S)-3-Hydroxyhexadecanoyl-CoA + NAD+  (cytosol)
   Genes: WW7_RS04915 and (WW7_RS04915 or WW7_RS15290)

92. 3-hydroxyadipyl-CoA dehydrogenase (NADH), EC 1.1.1.35
   (3S)-3-Hydroxyadipyl-CoA + NAD+ -> H+ + NADH + 3-Oxoadipyl-CoA  (cytosol)
   Genes: (WW7_RS15290 or WW7_RS04915) and WW7_RS04915

93. beta-ketoacyl-ACP synthase, EC 2.3.1.41
   Acetyl-ACP + H+ + Malonyl-[acyl-carrier protein] -> acyl carrier protein + Acetoacetyl-ACP + CO2  (cytosol)
   Genes: WW7_RS08500 and WW7_RS08495

94. 3-oxoacyl-[acyl-carrier-protein] reductase (n-C4:0), EC 1.1.1.100
   Acetoacetyl-ACP + H+ + NADPH <-> (3R)-3-Hydroxyacyl-[acyl-carrier protein] + NADP+  (cytosol)
   Genes: WW7_RS09530

95. 3-hydroxyacyl-[acyl-carrier-protein] dehydratase (n-C4:0), EC 4.2.1.59
   (3R)-3-Hydroxyacyl-[acyl-carrier protein] -> But-2-enoyl-[acyl-carrier protein] + H2O  (cytosol)

96. enoyl-[acyl-carrier-protein] reductase (NADH) (n-C4:0), EC 1.3.1.9
   But-2-enoyl-[acyl-carrier protein] + H+ + NADH -> Butyryl-ACP (n-C4:0ACP) + NAD+  (cytosol)
   Genes: WW7_RS08630

97. 3-oxoacyl-[acyl-carrier-protein] synthase (n-C6:0), EC 2.3.1.41
   Butyryl-ACP (n-C4:0ACP) + H+ + Malonyl-[acyl-carrier protein] -> 3-Oxohexanoyl-[acyl-carrier protein] + acyl carrier protein + CO2  (cytosol)
   Genes: WW7_RS08495 and WW7_RS08500

98. 3-oxoacyl-[acyl-carrier-protein] reductase (n-C6:0), EC 1.1.1.100
   3-Oxohexanoyl-[acyl-carrier protein] + H+ + NADPH <-> (R)-3-Hydroxyhexanoyl-[acyl-carrier protein] + NADP+  (cytosol)
   Genes: WW7_RS09530

99. 3-hydroxyacyl-[acyl-carrier-protein] dehydratase (n-C6:0), EC 4.2.1.59
   (R)-3-Hydroxyhexanoyl-[acyl-carrier protein] -> H2O + trans-Hex-2-enoyl-[acyl-carrier protein]  (cytosol)

100. enoyl-[acyl-carrier-protein] reductase (NADH) (n-C6:0), EC 1.3.1.9
   H+ + NADH + trans-Hex-2-enoyl-[acyl-carrier protein] -> Hexanoyl-ACP (n-C6:0ACP) + NAD+  (cytosol)
   Genes: WW7_RS08630

101. 3-oxoacyl-[acyl-carrier-protein] synthase (n-C8:0), EC 2.3.1.41
   H+ + Hexanoyl-ACP (n-C6:0ACP) + Malonyl-[acyl-carrier protein] -> 3-Oxooctanoyl-[acyl-carrier protein] + acyl carrier protein + CO2  (cytosol)
   Genes: WW7_RS08500 and WW7_RS08495

102. 3-oxoacyl-[acyl-carrier-protein] reductase (n-C8:0), EC 1.1.1.100
   3-Oxooctanoyl-[acyl-carrier protein] + H+ + NADPH <-> (R)-3-Hydroxyoctanoyl-[acyl-carrier protein] + NADP+  (cytosol)
   Genes: WW7_RS09530

103. 3-hydroxyacyl-[acyl-carrier-protein] dehydratase (n-C8:0), EC 4.2.1.59
   (R)-3-Hydroxyoctanoyl-[acyl-carrier protein] -> H2O + trans-Oct-2-enoyl-[acyl-carrier protein]  (cytosol)

104. enoyl-[acyl-carrier-protein] reductase (NADH) (n-C8:0), EC 1.3.1.9
   H+ + NADH + trans-Oct-2-enoyl-[acyl-carrier protein] -> NAD+ + Octanoyl-ACP (n-C8:0ACP)  (cytosol)
   Genes: WW7_RS08630

105. 3-oxoacyl-[acyl-carrier-protein] synthase (n-C10:0), EC 2.3.1.41
   H+ + Malonyl-[acyl-carrier protein] + Octanoyl-ACP (n-C8:0ACP) -> 3-Oxodecanoyl-[acyl-carrier protein] + acyl carrier protein + CO2  (cytosol)
   Genes: WW7_RS08495 and WW7_RS08500

106. 3-oxoacyl-[acyl-carrier-protein] reductase (n-C10:0), EC 1.1.1.100
   3-Oxodecanoyl-[acyl-carrier protein] + H+ + NADPH <-> (R)-3-Hydroxydecanoyl-[acyl-carrier protein] + NADP+  (cytosol)
   Genes: WW7_RS09530

107. 3-hydroxyacyl-[acyl-carrier-protein] dehydratase (n-C10:0), EC 4.2.1.59
   (R)-3-Hydroxydecanoyl-[acyl-carrier protein] -> H2O + trans-Dec-2-enoyl-[acyl-carrier protein]  (cytosol)

108. enoyl-[acyl-carrier-protein] reductase (NADH) (n-C10:0), EC 1.3.1.9
   H+ + NADH + trans-Dec-2-enoyl-[acyl-carrier protein] -> Decanoyl-ACP (n-C10:0ACP) + NAD+  (cytosol)
   Genes: WW7_RS08630

109. 3-oxoacyl-[acyl-carrier-protein] synthase (n-C12:0), EC 2.3.1.41
   Decanoyl-ACP (n-C10:0ACP) + H+ + Malonyl-[acyl-carrier protein] -> 3-Oxododecanoyl-[acyl-carrier protein] + acyl carrier protein + CO2  (cytosol)
   Genes: WW7_RS08500 and WW7_RS08495

110. 3-oxoacyl-[acyl-carrier-protein] reductase (n-C12:0), EC 1.1.1.100
   3-Oxododecanoyl-[acyl-carrier protein] + H+ + NADPH <-> (R)-3-Hydroxydodecanoyl-[acyl-carrier protein] + NADP+  (cytosol)
   Genes: WW7_RS09530

111. 3-hydroxyacyl-[acyl-carrier-protein] dehydratase (n-C12:0), EC 4.2.1.59
   (R)-3-Hydroxydodecanoyl-[acyl-carrier protein] -> H2O + trans-Dodec-2-enoyl-[acyl-carrier protein]  (cytosol)

112. enoyl-[acyl-carrier-protein] reductase (NADH) (n-C12:0), EC 1.3.1.9
   H+ + NADH + trans-Dodec-2-enoyl-[acyl-carrier protein] -> Dodecanoyl-ACP (n-C12:0ACP) + NAD+  (cytosol)
   Genes: WW7_RS08630

113. 3-oxoacyl-[acyl-carrier-protein] synthase (n-C14:0), EC 2.3.1.41
   Dodecanoyl-ACP (n-C12:0ACP) + H+ + Malonyl-[acyl-carrier protein] -> 3-Oxotetradecanoyl-[acyl-carrier protein] + acyl carrier protein + CO2  (cytosol)
   Genes: WW7_RS08500 and WW7_RS08495

114. 3-oxoacyl-[acyl-carrier-protein] reductase (n-C14:0), EC 1.1.1.100
   3-Oxotetradecanoyl-[acyl-carrier protein] + H+ + NADPH <-> (R)-3-Hydroxytetradecanoyl-[acyl-carrier protein] + NADP+  (cytosol)
   Genes: WW7_RS09530

115. 3-hydroxyacyl-[acyl-carrier-protein] dehydratase (n-C14:0), EC 4.2.1.59
   (R)-3-Hydroxytetradecanoyl-[acyl-carrier protein] -> H2O + trans-Tetradec-2-enoyl-[acyl-carrier protein]  (cytosol)

116. enoyl-[acyl-carrier-protein] reductase (NADH) (n-C14:0), EC 1.3.1.9
   H+ + NADH + trans-Tetradec-2-enoyl-[acyl-carrier protein] -> Myristoyl-ACP (n-C14:0ACP) + NAD+  (cytosol)
   Genes: WW7_RS08630

117. 3-oxoacyl-[acyl-carrier-protein] synthase (n-C16:0), EC 2.3.1.41
   H+ + Malonyl-[acyl-carrier protein] + Myristoyl-ACP (n-C14:0ACP) -> 3-Oxohexadecanoyl-[acyl-carrier protein] + acyl carrier protein + CO2  (cytosol)
   Genes: WW7_RS08495 and WW7_RS08500

118. 3-oxoacyl-[acyl-carrier-protein] reductase (n-C16:0), EC 1.1.1.100
   3-Oxohexadecanoyl-[acyl-carrier protein] + H+ + NADPH <-> R-3-hydroxypalmitoyl-[acyl-carrier protein] + NADP+  (cytosol)
   Genes: WW7_RS09530

119. 3-hydroxyacyl-[acyl-carrier-protein] dehydratase (n-C16:0), EC 4.2.1.59
   R-3-hydroxypalmitoyl-[acyl-carrier protein] -> H2O + trans-Hexadec-2-enoyl-[acyl-carrier protein]  (cytosol)

120. enoyl-[acyl-carrier-protein] reductase (NADH) (n-C16:0), EC 1.3.1.9
   H+ + NADH + trans-Hexadec-2-enoyl-[acyl-carrier protein] -> NAD+ + Palmitoyl-ACP (n-C16:0ACP)  (cytosol)
   Genes: WW7_RS08630

121. 3-oxoacyl-[acyl-carrier-protein] synthase (n-C18:0), EC 2.3.1.41
   H+ + Malonyl-[acyl-carrier protein] + Palmitoyl-ACP (n-C16:0ACP) -> 3-Oxooctadecanoyl-[acyl-carrier protein] + acyl carrier protein + CO2  (cytosol)
   Genes: WW7_RS08500 and WW7_RS08495

122. 3-oxoacyl-[acyl-carrier-protein] reductase (n-C18:0), EC 1.1.1.100
   3-Oxooctadecanoyl-[acyl-carrier protein] + H+ + NADPH <-> (R)-3-Hydroxyoctadecanoyl-[acyl-carrier protein] + NADP+  (cytosol)
   Genes: WW7_RS09530

123. 3-hydroxyacyl-[acyl-carrier-protein] dehydratase (n-C18:0), EC 4.2.1.59
   (R)-3-Hydroxyoctadecanoyl-[acyl-carrier protein] -> H2O + trans-octadec-2-enoyl-[acyl-carrier protein]  (cytosol)

124. enoyl-[acyl-carrier-protein] reductase (NADH) (n-C18:0), EC 1.3.1.9
   H+ + NADH + trans-octadec-2-enoyl-[acyl-carrier protein] -> NAD+ + Octadecanoyl-ACP (n-C18:0ACP)  (cytosol)
   Genes: WW7_RS08630

Genes: WW7_RS09530, WW7_RS08495, WW7_RS08500, WW7_RS04640, WW7_RS14985, WW7_RS08630, WW7_RS04915, WW7_RS04925, WW7_RS06705, WW7_RS04660, WW7_RS15290

Subsystem: Fatty acid synthesis